A KEGG organism pathway
Organism: Flavobacterium psychrophilum 950106-1/1 (Prokaryotes > Bacteria > Bacteroidota > Flavobacterium)
Derived from the reference map by orthology, which does not show that the pathway is active here.

Reaction sequence 1:
(1) L-Glutamate => L-Glutamyl-tRNA(Glu). tRNA(Glu) + L-Glutamate + ATP <=> L-Glutamyl-tRNA(Glu) + Diphosphate + AMP (R05578, EC 6.1.1.17). Catalysed by glutamyl-tRNA synthetase: IB65_12640.
(2) L-Glutamyl-tRNA(Glu) => (S)-4-Amino-5-oxopentanoate. L-Glutamyl-tRNA(Glu) + NADPH + H+ <=> (S)-4-Amino-5-oxopentanoate + tRNA(Glu) + NADP+ (R04109, EC 1.2.1.70). Catalysed by glutamyl-tRNA reductase: IB65_00150.
(3) (S)-4-Amino-5-oxopentanoate => 5-Aminolevulinate. 5-Aminolevulinate <=> (S)-4-Amino-5-oxopentanoate (R02272, EC 5.4.3.8). Catalysed by glutamate-1-semialdehyde 2,1-aminomutase: IB65_05645.
(4) 5-Aminolevulinate => Porphobilinogen. 2 5-Aminolevulinate <=> Porphobilinogen + 2 H2O (R00036, EC 4.2.1.24). Catalysed by porphobilinogen synthase: IB65_00105.
(5) Porphobilinogen => Hydroxymethylbilane. 4 Porphobilinogen + H2O <=> Hydroxymethylbilane + 4 Ammonia (R00084, EC 2.5.1.61). Catalysed by hydroxymethylbilane synthase: IB65_00145.
(6) Hydroxymethylbilane => Uroporphyrinogen III. Hydroxymethylbilane <=> Uroporphyrinogen III + H2O (R03165, EC 4.2.1.75). Catalysed by uroporphyrinogen-III synthase: IB65_00140, IB65_00805.
(7) Uroporphyrinogen III => Coproporphyrinogen III. Uroporphyrinogen III <=> Coproporphyrinogen III + 4 CO2 (R03197, EC 4.1.1.37). Catalysed by uroporphyrinogen decarboxylase: hemE (IB65_00135).
(8) Coproporphyrinogen III => Protoporphyrinogen IX. Coproporphyrinogen III + Oxygen <=> Protoporphyrinogen IX + 2 CO2 + 2 H2O (R03220, EC 1.3.3.3). Catalysed by coproporphyrinogen III oxidase: IB65_00115. Alternatively: Coproporphyrinogen III + 2 S-Adenosyl-L-methionine <=> Protoporphyrinogen IX + 2 CO2 + 2 L-Methionine + 2 5'-Deoxyadenosine (R06895, EC 1.3.98.3). Catalysed by oxygen-independent coproporphyrinogen III oxidase: IB65_05430.
(9) Protoporphyrinogen IX => Protoporphyrin. Protoporphyrinogen IX + 3 Acceptor <=> Protoporphyrin + 3 Reduced acceptor (R12605, EC 1.3.99.-). Catalysed by protoporphyrinogen IX oxidase: IB65_00165.
(10) Protoporphyrin => Heme. Protoporphyrin + Fe2+ <=> Heme + 2 H+ (R00310, EC 4.98.1.1). Catalysed by protoporphyrin/coproporphyrin ferrochelatase: IB65_00160.

Reaction sequence 2:
(1) UMP <=> UDP. ATP + UMP <=> ADP + UDP (R00158, EC 2.7.4.22). Catalysed by uridylate kinase: pyrH (IB65_02060).
(2) UDP <=> UTP. ATP + UDP <=> ADP + UTP (R00156, EC 2.7.4.6). Catalysed by nucleoside-diphosphate kinase: IB65_06660.
(3) UTP => CTP. ATP + UTP + Ammonia <=> ADP + Orthophosphate + CTP (R00571, EC 6.3.4.2). Catalysed by CTP synthase: IB65_09500. Alternatively: ATP + UTP + L-Glutamine + H2O <=> ADP + Orthophosphate + CTP + L-Glutamate (R00573, EC 6.3.4.2). Catalysed by CTP synthase: IB65_09500.
(4) CTP <=> CDP. ATP + CDP <=> ADP + CTP (R00570, EC 2.7.4.6). Catalysed by nucleoside-diphosphate kinase: IB65_06660.

Reaction sequence 3:
(1) L-Valine <=> 3-Methyl-2-oxobutanoic acid. L-Valine + 2-Oxoglutarate <=> 3-Methyl-2-oxobutanoic acid + L-Glutamate (R01214, EC 2.6.1.42). Catalysed by branched-chain amino acid aminotransferase: IB65_02135, IB65_08665, IB65_10080.
(2) 3-Methyl-2-oxobutanoic acid => 2-Dehydropantoate. 5,10-Methylenetetrahydrofolate + 3-Methyl-2-oxobutanoic acid + H2O <=> Tetrahydrofolate + 2-Dehydropantoate (R01226, EC 2.1.2.11). Catalysed by 3-methyl-2-oxobutanoate hydroxymethyltransferase: IB65_04065, IB65_07835.
(3) 2-Dehydropantoate => (R)-Pantoate. (R)-Pantoate + NADP+ <=> 2-Dehydropantoate + NADPH + H+ (R02472, EC 1.1.1.169). Catalysed by 2-dehydropantoate 2-reductase: IB65_07845.
(4) New starting compound: L-Aspartate => beta-Alanine. L-Aspartate <=> beta-Alanine + CO2 (R00489, EC 4.1.1.11). Catalysed by aspartate 1-decarboxylase: IB65_00475.
(5) (R)-Pantoate + beta-Alanine => Pantothenate. ATP + (R)-Pantoate + beta-Alanine <=> AMP + Diphosphate + Pantothenate (R02473, EC 6.3.2.1). Catalysed by pantoate--beta-alanine ligase: IB65_00480.

Reaction sequence 4:
(1) Pantothenate => D-4'-Phosphopantothenate. ATP + Pantothenate <=> ADP + D-4'-Phosphopantothenate (R03018, EC 2.7.1.33). Catalysed by type III pantothenate kinase: IB65_12300.
(2) D-4'-Phosphopantothenate => (R)-4'-Phosphopantothenoyl-L-cysteine. CTP + D-4'-Phosphopantothenate + L-Cysteine <=> CMP + Diphosphate + (R)-4'-Phosphopantothenoyl-L-cysteine (R04231, EC 6.3.2.5). Catalysed by phosphopantothenoylcysteine decarboxylase / phosphopantothenate---cysteine ligase: IB65_09185.
(3) (R)-4'-Phosphopantothenoyl-L-cysteine => Pantetheine 4'-phosphate. (R)-4'-Phosphopantothenoyl-L-cysteine <=> Pantetheine 4'-phosphate + CO2 (R03269, EC 4.1.1.36). Catalysed by phosphopantothenoylcysteine decarboxylase / phosphopantothenate---cysteine ligase: IB65_09185.
(4) Pantetheine 4'-phosphate => Dephospho-CoA. ATP + Pantetheine 4'-phosphate <=> Diphosphate + Dephospho-CoA (R03035, EC 2.7.7.3). Catalysed by pantetheine-phosphate adenylyltransferase: IB65_03190.
(5) Dephospho-CoA => CoA. ATP + Dephospho-CoA <=> ADP + CoA (R00130, EC 2.7.1.24). Catalysed by dephospho-CoA kinase: IB65_09125.

Reaction sequence 5:
(1) Pimeloyl-[acyl-carrier protein] => 8-Amino-7-oxononanoate. Pimeloyl-[acyl-carrier protein] + L-Alanine <=> 8-Amino-7-oxononanoate + Acyl-carrier protein + CO2 (R10124, EC 2.3.1.47). Catalysed by 8-amino-7-oxononanoate synthase: IB65_00530.
(2) New starting compound: Pimeloyl-CoA => 8-Amino-7-oxononanoate. Pimeloyl-CoA + L-Alanine <=> 8-Amino-7-oxononanoate + CoA + CO2 (R03210, EC 2.3.1.47). Catalysed by 8-amino-7-oxononanoate synthase: IB65_00530.
(3) 8-Amino-7-oxononanoate => 7,8-Diaminononanoate. S-Adenosyl-L-methionine + 8-Amino-7-oxononanoate <=> S-Adenosyl-4-methylthio-2-oxobutanoate + 7,8-Diaminononanoate (R03231, EC 2.6.1.62). Catalysed by adenosylmethionine---8-amino-7-oxononanoate aminotransferase: IB65_11760.
(4) 7,8-Diaminononanoate => Dethiobiotin. ATP + 7,8-Diaminononanoate + CO2 <=> ADP + Orthophosphate + Dethiobiotin (R03182, EC 6.3.3.3). Catalysed by dethiobiotin synthetase: IB65_11765.
(5) Dethiobiotin => Biotin. Dethiobiotin + Sulfur donor + 2 S-Adenosyl-L-methionine + 2 e- + 2 H+ <=> Biotin + 2 L-Methionine + 2 5'-Deoxyadenosine (R01078, EC 2.8.1.6). Catalysed by biotin synthase: IB65_01070.

Reaction sequence 6:
(1) IMP => N6-(1,2-Dicarboxyethyl)-AMP. GTP + IMP + L-Aspartate <=> GDP + Orthophosphate + N6-(1,2-Dicarboxyethyl)-AMP (R01135, EC 6.3.4.4). Catalysed by adenylosuccinate synthase: IB65_09515.
(2) N6-(1,2-Dicarboxyethyl)-AMP => AMP. N6-(1,2-Dicarboxyethyl)-AMP <=> Fumarate + AMP (R01083, EC 4.3.2.2). Catalysed by adenylosuccinate lyase: IB65_08980.
(3) AMP => ADP. ATP + AMP <=> 2 ADP (R00127, EC 2.7.4.3). Catalysed by adenylate kinase: IB65_06430.
(4) ADP => ATP. ATP + NDP <=> ADP + Nucleoside triphosphate (R00331, EC 2.7.4.6). Catalysed by nucleoside-diphosphate kinase: IB65_06660.

Reaction sequence 7:
(1) Octanoyl-[acp] => [Lipoyl-carrier protein E2]-N6-octanoyl-L-lysine. Octanoyl-[acp] + Lipoyl-carrier protein E2 <=> [Lipoyl-carrier protein E2]-N6-octanoyl-L-lysine + Acyl-carrier protein (R12427, EC 2.3.1.181). Catalysed by lipoyl(octanoyl) transferase: IB65_05630.
(2) [Lipoyl-carrier protein E2]-N6-octanoyl-L-lysine => Enzyme N6-(dihydrolipoyl)lysine. [Lipoyl-carrier protein E2]-N6-octanoyl-L-lysine + [Fe-S] cluster scaffold protein carrying a [4Fe-4S]2+ cluster + 2 S-Adenosyl-L-methionine + 2 Reduced [2Fe-2S] ferredoxin + 8 H+ <=> Enzyme N6-(dihydrolipoyl)lysine + [Fe-S] cluster scaffold protein + 2 Hydrogen sulfide + 4 Fe2+ + 2 L-Methionine + 2 5'-Deoxyadenosine + 2 Oxidized [2Fe-2S] ferredoxin (R12423, EC 2.8.1.8). Catalysed by lipoyl synthase: IB65_06965.
(3) From the substrate of step 1: Octanoyl-[acp] => [Glycine cleavage system H]-N6-octanoyl-L-lysine. Octanoyl-[acp] + Glycine cleavage system H <=> [Glycine cleavage system H]-N6-octanoyl-L-lysine + Acyl-carrier protein (R12428, EC 2.3.1.181). Catalysed by lipoyl(octanoyl) transferase: IB65_05630.
(4) [Glycine cleavage system H]-N6-octanoyl-L-lysine => Dihydrolipoylprotein. [Glycine cleavage system H]-N6-octanoyl-L-lysine + [Fe-S] cluster scaffold protein carrying a [4Fe-4S]2+ cluster + 2 S-Adenosyl-L-methionine + 2 Reduced [2Fe-2S] ferredoxin + 8 H+ <=> Dihydrolipoylprotein + [Fe-S] cluster scaffold protein + 2 Hydrogen sulfide + 4 Fe2+ + 2 L-Methionine + 2 5'-Deoxyadenosine + 2 Oxidized [2Fe-2S] ferredoxin (R12424, EC 2.8.1.8). Catalysed by lipoyl synthase: IB65_06965.

Reaction sequence 8 (genes listed for only part of it):
(1) GTP => 2,5-Diamino-6-(5-phospho-D-ribosylamino)pyrimidin-4(3H)-one. GTP + 4 H2O <=> Formate + 2,5-Diamino-6-(5-phospho-D-ribosylamino)pyrimidin-4(3H)-one + 2 Orthophosphate (R00425, EC 3.5.4.25). Catalysed by 3,4-dihydroxy 2-butanone 4-phosphate synthase / GTP cyclohydrolase II: IB65_07885.
(2) 2,5-Diamino-6-(5-phospho-D-ribosylamino)pyrimidin-4(3H)-one => 5-Amino-6-(5'-phosphoribosylamino)uracil. 2,5-Diamino-6-(5-phospho-D-ribosylamino)pyrimidin-4(3H)-one + H2O <=> 5-Amino-6-(5'-phosphoribosylamino)uracil + Ammonia (R03459, EC 3.5.4.26). Catalysed by diaminohydroxyphosphoribosylaminopyrimidine deaminase / 5-amino-6-(5-phosphoribosylamino)uracil reductase: IB65_10180.
(3) 5-Amino-6-(5'-phosphoribosylamino)uracil => 5-Amino-6-(5'-phospho-D-ribitylamino)uracil. 5-Amino-6-(5'-phospho-D-ribitylamino)uracil + NADP+ <=> 5-Amino-6-(5'-phosphoribosylamino)uracil + NADPH + H+ (R03458, EC 1.1.1.193). Catalysed by diaminohydroxyphosphoribosylaminopyrimidine deaminase / 5-amino-6-(5-phosphoribosylamino)uracil reductase: IB65_10180.
(4) 5-Amino-6-(5'-phospho-D-ribitylamino)uracil => 5-Amino-6-(1-D-ribitylamino)uracil. Reaction R07280. No gene is listed for this step.
(5) New starting compound: D-Ribulose 5-phosphate => L-3,4-Dihydroxybutan-2-one 4-phosphate. D-Ribulose 5-phosphate <=> L-3,4-Dihydroxybutan-2-one 4-phosphate + Formate (R07281, EC 4.1.99.12). Catalysed by 3,4-dihydroxy 2-butanone 4-phosphate synthase / GTP cyclohydrolase II: IB65_07885.
(6) 5-Amino-6-(1-D-ribitylamino)uracil + L-3,4-Dihydroxybutan-2-one 4-phosphate => 6,7-Dimethyl-8-(D-ribityl)lumazine. 5-Amino-6-(1-D-ribitylamino)uracil + L-3,4-Dihydroxybutan-2-one 4-phosphate <=> 6,7-Dimethyl-8-(D-ribityl)lumazine + 2 H2O + Orthophosphate (R04457, EC 2.5.1.78). Catalysed by 6,7-dimethyl-8-ribityllumazine synthase: IB65_10065.
(7) 6,7-Dimethyl-8-(D-ribityl)lumazine => Riboflavin. 2 6,7-Dimethyl-8-(D-ribityl)lumazine <=> Riboflavin + 5-Amino-6-(1-D-ribitylamino)uracil (R00066, EC 2.5.1.9). Catalysed by riboflavin synthase: IB65_12045.
(8) Riboflavin => FMN. ATP + Riboflavin <=> ADP + FMN (R00549, EC 2.7.1.26). Catalysed by riboflavin kinase / FMN adenylyltransferase: IB65_01065.
(9) FMN => FAD. ATP + FMN <=> Diphosphate + FAD (R00161, EC 2.7.7.2). Catalysed by riboflavin kinase / FMN adenylyltransferase: IB65_01065.

Reaction sequence 9 (genes listed for only part of it):
(1) Cob(II)yrinate a,c diamide => Adenosyl cobyrinate a,c diamide. 2 ATP + 2 Cob(II)yrinate a,c diamide + [Reduced NADPH---hemoprotein reductase] <=> 2 Triphosphate + 2 Adenosyl cobyrinate a,c diamide + [Oxidized NADPH---hemoprotein reductase] (R12184, EC 2.5.1.17). Catalysed by cob(I)alamin adenosyltransferase: IB65_02850.
(2) Adenosyl cobyrinate a,c diamide => Adenosyl cobyrinate hexaamide. Reaction R05225. No gene is listed for this step.
(3) Adenosyl cobyrinate hexaamide => Adenosyl cobinamide. Reaction R07302. No gene is listed for this step.
(4) Adenosyl cobinamide => Adenosyl cobinamide phosphate. Adenosyl cobinamide + ATP <=> Adenosyl cobinamide phosphate + ADP (R05221, EC 2.7.1.156). Catalysed by adenosylcobinamide kinase / adenosylcobinamide-phosphate guanylyltransferase: IB65_06925. Alternatively: Adenosyl cobinamide + GTP <=> Adenosyl cobinamide phosphate + GDP (R06558, EC 2.7.1.156). Catalysed by adenosylcobinamide kinase / adenosylcobinamide-phosphate guanylyltransferase: IB65_06925.
(5) Adenosyl cobinamide phosphate => Adenosine-GDP-cobinamide. Adenosyl cobinamide phosphate + GTP <=> Adenosine-GDP-cobinamide + Diphosphate (R05222, EC 2.7.7.62). Catalysed by adenosylcobinamide kinase / adenosylcobinamide-phosphate guanylyltransferase: IB65_06925.
(6) New starting compound: Dimethylbenzimidazole => N1-(5-Phospho-alpha-D-ribosyl)-5,6-dimethylbenzimidazole. Nicotinate D-ribonucleotide + Dimethylbenzimidazole <=> Nicotinate + N1-(5-Phospho-alpha-D-ribosyl)-5,6-dimethylbenzimidazole + H+ (R04148, EC 2.4.2.21). Catalysed by nicotinate-nucleotide--dimethylbenzimidazole phosphoribosyltransferase: IB65_06920.
(7) N1-(5-Phospho-alpha-D-ribosyl)-5,6-dimethylbenzimidazole => alpha-Ribazole. N1-(5-Phospho-alpha-D-ribosyl)-5,6-dimethylbenzimidazole + H2O <=> alpha-Ribazole + Orthophosphate (R04594, EC 3.1.3.73). Catalysed by alpha-ribazole phosphatase: IB65_06910.
(8) Adenosine-GDP-cobinamide + alpha-Ribazole => Cobamide coenzyme. Cobamide coenzyme + GMP <=> Adenosine-GDP-cobinamide + alpha-Ribazole (R05223, EC 2.7.8.26). Catalysed by adenosylcobinamide-GDP ribazoletransferase: IB65_06915.

Reaction sequence 10 (genes listed for only part of it):
(1) GTP => 2,5-Diamino-6-(5-phospho-D-ribosylamino)pyrimidin-4(3H)-one. Reaction R00425 (IB65_07885), as in step 1 of reaction sequence 8.
(2) 2,5-Diamino-6-(5-phospho-D-ribosylamino)pyrimidin-4(3H)-one => Dihydroneopterin phosphate. Reaction R11072. No gene is listed for this step.
(3) Dihydroneopterin phosphate => 7,8-Dihydroneopterin. Reaction R04621. No gene is listed for this step.
(4) 7,8-Dihydroneopterin => 6-(Hydroxymethyl)-7,8-dihydropterin. 7,8-Dihydroneopterin <=> Glycolaldehyde + 6-(Hydroxymethyl)-7,8-dihydropterin (R03504, EC 4.1.2.25). Catalysed by 7,8-dihydroneopterin aldolase/epimerase/oxygenase: IB65_12610.
(5) 6-(Hydroxymethyl)-7,8-dihydropterin => 6-Hydroxymethyl-7,8-dihydropterin diphosphate. Reaction R03503. No gene is listed for this step.
(6) From the product of step 4: 6-(Hydroxymethyl)-7,8-dihydropterin => Dihydropteroate. 6-(Hydroxymethyl)-7,8-dihydropterin + 4-Aminobenzoate <=> Dihydropteroate + H2O (R03066, EC 2.5.1.15). Catalysed by dihydropteroate synthase: IB65_06745.
(7) From the product of step 5: 6-Hydroxymethyl-7,8-dihydropterin diphosphate => Dihydropteroate. 6-Hydroxymethyl-7,8-dihydropterin diphosphate + 4-Aminobenzoate <=> Diphosphate + Dihydropteroate (R03067, EC 2.5.1.15). Catalysed by dihydropteroate synthase: IB65_06745.
(8) Dihydropteroate => Dihydrofolate. ATP + Dihydropteroate + L-Glutamate <=> ADP + Orthophosphate + Dihydrofolate (R02237, EC 6.3.2.12, 6.3.2.17). Catalysed by dihydrofolate synthase / folylpolyglutamate synthase: IB65_02630.
(9) Dihydrofolate <=> Tetrahydrofolate. Tetrahydrofolate + NAD+ <=> Dihydrofolate + NADH + H+ (R00936, EC 1.5.1.3). Catalysed by dihydrofolate reductase: IB65_01510. Alternatively: Tetrahydrofolate + NADP+ <=> Dihydrofolate + NADPH + H+ (R00939, EC 1.5.1.3). Catalysed by dihydrofolate reductase: IB65_01510.

Reaction sequence 11 (genes listed for only part of it):
(1) L-Tryptophan => L-Formylkynurenine. L-Tryptophan + Oxygen <=> L-Formylkynurenine (R00678, EC 1.13.11.11). Catalysed by tryptophan 2,3-dioxygenase: IB65_01040.
(2) L-Formylkynurenine => L-Kynurenine. Reaction R01959. No gene is listed for this step.
(3) L-Kynurenine => 3-Hydroxy-L-kynurenine. L-Kynurenine + Oxygen + NADPH + H+ <=> 3-Hydroxy-L-kynurenine + NADP+ + H2O (R01960, EC 1.14.13.9). Catalysed by kynurenine 3-monooxygenase: IB65_11145.
(4) 3-Hydroxy-L-kynurenine => 3-Hydroxyanthranilate. 3-Hydroxy-L-kynurenine + H2O <=> 3-Hydroxyanthranilate + L-Alanine (R02668, EC 3.7.1.3). Catalysed by kynureninase: IB65_11160.
(5) 3-Hydroxyanthranilate => 2-Amino-3-carboxymuconate semialdehyde. 3-Hydroxyanthranilate + Oxygen <=> 2-Amino-3-carboxymuconate semialdehyde (R02665, EC 1.13.11.6). Catalysed by 3-hydroxyanthranilate 3,4-dioxygenase: IB65_11280.
(6) 2-Amino-3-carboxymuconate semialdehyde => Quinolinate. Quinolinate + H2O <=> 2-Amino-3-carboxymuconate semialdehyde (R04293). Non-enzymatic.
(7) Quinolinate => Nicotinate D-ribonucleotide. Nicotinate D-ribonucleotide + Diphosphate + CO2 <=> Quinolinate + 5-Phospho-alpha-D-ribose 1-diphosphate (R03348, EC 2.4.2.19). Catalysed by nicotinate-nucleotide pyrophosphorylase (carboxylating): IB65_09265.
(8) Nicotinate D-ribonucleotide => Deamino-NAD+. ATP + Nicotinate D-ribonucleotide <=> Diphosphate + Deamino-NAD+ (R03005, EC 2.7.7.18). Catalysed by nicotinate-nucleotide adenylyltransferase: IB65_00645.
(9) Deamino-NAD+ => NAD+. ATP + Deamino-NAD+ + Ammonia <=> AMP + Diphosphate + NAD+ (R00189, EC 6.3.1.5). Catalysed by NAD+ synthase: IB65_10420.

Reaction sequence 12 (genes listed for only part of it):
(1) Sulfur-carrier protein => Adenylyl-[sulfur-carrier protein]. Reaction R07459. No gene is listed for this step.
(2) Adenylyl-[sulfur-carrier protein] => Thiocarboxy-[sulfur-carrier protein]. Reaction R07461. No gene is listed for this step.
(3) New starting compound: L-Tyrosine => Iminoglycine. L-Tyrosine + S-Adenosyl-L-methionine + Reduced acceptor <=> Iminoglycine + 4-Cresol + 5'-Deoxyadenosine + L-Methionine + Acceptor (R10246, EC 4.1.99.19). Catalysed by 2-iminoacetate synthase: thiH (IB65_02050).
(4) 1-Deoxy-D-xylulose 5-phosphate + Iminoglycine + Thiocarboxy-[sulfur-carrier protein] => 2-[(2R,5Z)-2-Carboxy-4-methylthiazol-5(2H)-ylidene]ethyl phosphate. 1-Deoxy-D-xylulose 5-phosphate + Iminoglycine + Thiocarboxy-[sulfur-carrier protein] <=> 2-[(2R,5Z)-2-Carboxy-4-methylthiazol-5(2H)-ylidene]ethyl phosphate + Sulfur-carrier protein + 2 H2O (R10247, EC 2.8.1.10). Catalysed by thiazole synthase: IB65_02045.
(5) 2-[(2R,5Z)-2-Carboxy-4-methylthiazol-5(2H)-ylidene]ethyl phosphate => 2-(2-Carboxy-4-methylthiazol-5-yl)ethyl phosphate. Reaction R09977. No gene is listed for this step.
(6) New starting compound: Aminoimidazole ribotide => 4-Amino-2-methyl-5-(phosphooxymethyl)pyrimidine. Aminoimidazole ribotide + S-Adenosyl-L-methionine <=> 4-Amino-2-methyl-5-(phosphooxymethyl)pyrimidine + 5'-Deoxyadenosine + L-Methionine + Formate + CO (R03472, EC 4.1.99.17). Catalysed by phosphomethylpyrimidine synthase: IB65_02025.
(7) 4-Amino-2-methyl-5-(phosphooxymethyl)pyrimidine => 4-Amino-5-hydroxymethyl-2-methylpyrimidine diphosphate. ATP + 4-Amino-2-methyl-5-(phosphooxymethyl)pyrimidine <=> ADP + 4-Amino-5-hydroxymethyl-2-methylpyrimidine diphosphate (R04509, EC 2.7.4.7). Catalysed by hydroxymethylpyrimidine/phosphomethylpyrimidine kinase: IB65_02035.
(8) 4-Amino-5-hydroxymethyl-2-methylpyrimidine diphosphate + 2-(2-Carboxy-4-methylthiazol-5-yl)ethyl phosphate => Thiamin monophosphate. 4-Amino-5-hydroxymethyl-2-methylpyrimidine diphosphate + 2-(2-Carboxy-4-methylthiazol-5-yl)ethyl phosphate <=> Thiamin monophosphate + Diphosphate + CO2 (R10712, EC 2.5.1.3). Catalysed by thiamine-phosphate pyrophosphorylase: IB65_02030, IB65_02040.
(9) Thiamin monophosphate => Thiamin diphosphate. ATP + Thiamin monophosphate <=> ADP + Thiamin diphosphate (R00617, EC 2.7.4.16). Catalysed by thiamine-monophosphate kinase: IB65_11750.

Reaction sequence 13:
(1) L-Glutamine => Carbamoyl phosphate. 2 ATP + L-Glutamine + HCO3- + H2O <=> 2 ADP + Orthophosphate + L-Glutamate + Carbamoyl phosphate (R00575, EC 6.3.5.5). Catalysed by carbamoyl-phosphate synthase large subunit: IB65_09990; carbamoyl-phosphate synthase small subunit: IB65_06190.
(2) Carbamoyl phosphate => N-Carbamoyl-L-aspartate. Carbamoyl phosphate + L-Aspartate <=> Orthophosphate + N-Carbamoyl-L-aspartate (R01397, EC 2.1.3.2). Catalysed by aspartate carbamoyltransferase catalytic subunit: IB65_08935.
(3) N-Carbamoyl-L-aspartate => (S)-Dihydroorotate. (S)-Dihydroorotate + H2O <=> N-Carbamoyl-L-aspartate (R01993, EC 3.5.2.3). Catalysed by dihydroorotase: IB65_00750, IB65_05080.
(4) (S)-Dihydroorotate => Orotate. (S)-Dihydroorotate + Quinone <=> Orotate + Hydroquinone (R01868, EC 1.3.5.2). Catalysed by dihydroorotate dehydrogenase: IB65_09080.
(5) Orotate + 5-Phospho-alpha-D-ribose 1-diphosphate => Orotidine 5'-phosphate. Orotidine 5'-phosphate + Diphosphate <=> Orotate + 5-Phospho-alpha-D-ribose 1-diphosphate (R01870, EC 2.4.2.10). Catalysed by orotate phosphoribosyltransferase: IB65_03240.
(6) Orotidine 5'-phosphate => UMP. Orotidine 5'-phosphate <=> UMP + CO2 (R00965, EC 4.1.1.23). Catalysed by orotidine-5'-phosphate decarboxylase: IB65_02605.

Reaction sequence 14 (genes listed for only part of it):
(1) Chorismate <=> Isochorismate. Reaction R01717. No gene is listed for this step.
(2) Isochorismate => 2-Succinyl-5-enolpyruvyl-6-hydroxy-3-cyclohexene-1-carboxylate. Isochorismate + 2-Oxoglutarate <=> 2-Succinyl-5-enolpyruvyl-6-hydroxy-3-cyclohexene-1-carboxylate + CO2 (R08165, EC 2.2.1.9). Catalysed by 2-succinyl-5-enolpyruvyl-6-hydroxy-3-cyclohexene-1-carboxylate synthase: IB65_08325.
(3) 2-Succinyl-5-enolpyruvyl-6-hydroxy-3-cyclohexene-1-carboxylate => (1R,6R)-6-Hydroxy-2-succinylcyclohexa-2,4-diene-1-carboxylate. Reaction R08166. No gene is listed for this step.
(4) (1R,6R)-6-Hydroxy-2-succinylcyclohexa-2,4-diene-1-carboxylate => 2-Succinylbenzoate. Reaction R04031. No gene is listed for this step.
(5) 2-Succinylbenzoate => 2-Succinylbenzoyl-CoA. ATP + 2-Succinylbenzoate + CoA <=> AMP + Diphosphate + 2-Succinylbenzoyl-CoA (R04030, EC 6.2.1.26). Catalysed by o-succinylbenzoate---CoA ligase: IB65_07945.
(6) 2-Succinylbenzoyl-CoA => 1,4-Dihydroxy-2-naphthoyl-CoA. 2-Succinylbenzoyl-CoA <=> 1,4-Dihydroxy-2-naphthoyl-CoA + H2O (R07263, EC 4.1.3.36). Catalysed by naphthoate synthase: IB65_02290.
(7) 1,4-Dihydroxy-2-naphthoyl-CoA => 1,4-Dihydroxy-2-naphthoate. 1,4-Dihydroxy-2-naphthoyl-CoA + H2O <=> 1,4-Dihydroxy-2-naphthoate + CoA (R07262, EC 3.1.2.28). Catalysed by 1,4-dihydroxy-2-naphthoyl-CoA hydrolase: IB65_03220.
(8) 1,4-Dihydroxy-2-naphthoate + all-trans-Polyprenyl diphosphate => Demethylmenaquinol. all-trans-Polyprenyl diphosphate + 1,4-Dihydroxy-2-naphthoate <=> Demethylmenaquinol + Diphosphate + CO2 (R10757, EC 2.5.1.74). Catalysed by 1,4-dihydroxy-2-naphthoate polyprenyltransferase: IB65_02295.
(9) Demethylmenaquinol => Menaquinol. Demethylmenaquinol + S-Adenosyl-L-methionine <=> Menaquinol + S-Adenosyl-L-homocysteine (R09736, EC 2.1.1.163). Catalysed by demethylmenaquinone methyltransferase / 2-methoxy-6-polyprenyl-1,4-benzoquinol methylase: IB65_01505.

Reaction sequence 15 (genes listed for only part of it):
(1) Malonyl-[acyl-carrier protein] => Malonyl-[acp] methyl ester. Reaction R09543. No gene is listed for this step.
(2) Malonyl-[acp] methyl ester => 3-Ketoglutaryl-[acp] methyl ester. Malonyl-[acp] methyl ester + Malonyl-[acyl-carrier protein] <=> 3-Ketoglutaryl-[acp] methyl ester + CO2 + Acyl-carrier protein (R10115, EC 2.3.1.179, 2.3.1.41). Catalysed by 3-oxoacyl-[acyl-carrier-protein] synthase I: IB65_11450, IB65_11525; 3-oxoacyl-[acyl-carrier-protein] synthase II: IB65_00905, IB65_11430.
(3) 3-Ketoglutaryl-[acp] methyl ester => 3-Hydroxyglutaryl-[acp] methyl ester. 3-Ketoglutaryl-[acp] methyl ester + NADPH + H+ <=> 3-Hydroxyglutaryl-[acp] methyl ester + NADP+ (R10116, EC 1.1.1.100). Catalysed by 3-oxoacyl-[acyl-carrier protein] reductase: IB65_04440, IB65_11530.
(4) 3-Hydroxyglutaryl-[acp] methyl ester => Enoylglutaryl-[acp] methyl ester. 3-Hydroxyglutaryl-[acp] methyl ester <=> Enoylglutaryl-[acp] methyl ester + H2O (R10117, EC 4.2.1.59). Catalysed by 3-hydroxyacyl-[acyl-carrier-protein] dehydratase: IB65_11400.
(5) Enoylglutaryl-[acp] methyl ester => Glutaryl-[acp] methyl ester. Reaction R10118. No gene is listed for this step.
(6) Glutaryl-[acp] methyl ester => 3-Ketopimeloyl-[acp] methyl ester. Glutaryl-[acp] methyl ester + Malonyl-[acyl-carrier protein] <=> 3-Ketopimeloyl-[acp] methyl ester + CO2 + Acyl-carrier protein (R10119, EC 2.3.1.179, 2.3.1.41). Catalysed by 3-oxoacyl-[acyl-carrier-protein] synthase I: IB65_11450, IB65_11525; 3-oxoacyl-[acyl-carrier-protein] synthase II: IB65_00905, IB65_11430.
(7) 3-Ketopimeloyl-[acp] methyl ester => 3-Hydroxypimeloyl-[acp] methyl ester. 3-Ketopimeloyl-[acp] methyl ester + NADPH + H+ <=> 3-Hydroxypimeloyl-[acp] methyl ester + NADP+ (R10120, EC 1.1.1.100). Catalysed by 3-oxoacyl-[acyl-carrier protein] reductase: IB65_04440, IB65_11530.
(8) 3-Hydroxypimeloyl-[acp] methyl ester => Enoylpimeloyl-[acp] methyl ester. 3-Hydroxypimeloyl-[acp] methyl ester <=> Enoylpimeloyl-[acp] methyl ester + H2O (R10121, EC 4.2.1.59). Catalysed by 3-hydroxyacyl-[acyl-carrier-protein] dehydratase: IB65_11400.
(9) Enoylpimeloyl-[acp] methyl ester => Pimeloyl-[acyl-carrier protein] methyl ester. Reaction R10122. No gene is listed for this step.
(10) Pimeloyl-[acyl-carrier protein] methyl ester => Pimeloyl-[acyl-carrier protein]. Reaction R09725. No gene is listed for this step.

Reaction sequence 16 (genes listed for only part of it):
(1) Tetrahydrofolate => 5,10-Methylenetetrahydrofolate. 5,10-Methylenetetrahydrofolate + Glycine + H2O <=> Tetrahydrofolate + L-Serine (R00945, EC 2.1.2.1). Catalysed by glycine hydroxymethyltransferase: glyA (IB65_03330).
(2) 5,10-Methylenetetrahydrofolate <=> 5,10-Methenyltetrahydrofolate. 5,10-Methylenetetrahydrofolate + NADP+ <=> 5,10-Methenyltetrahydrofolate + NADPH (R01220, EC 1.5.1.5). Catalysed by methylenetetrahydrofolate dehydrogenase (NADP+) / methenyltetrahydrofolate cyclohydrolase: IB65_06995.
(3) 5,10-Methenyltetrahydrofolate <=> 10-Formyltetrahydrofolate. 5,10-Methenyltetrahydrofolate + H2O <=> 10-Formyltetrahydrofolate + H+ (R01655, EC 3.5.4.9). Catalysed by methylenetetrahydrofolate dehydrogenase (NADP+) / methenyltetrahydrofolate cyclohydrolase: IB65_06995.
(4) 10-Formyltetrahydrofolate => Tetrahydrofolate. Reaction R00943. No gene is listed for this step.

Further reactions:
- 2-Methoxy-6-all-trans-polyprenyl-1,4-benzoquinol => 5-Methoxy-2-methyl-3-(all-trans-polyprenyl)benzene-1,4-diol. S-Adenosyl-L-methionine + 2-Methoxy-6-all-trans-polyprenyl-1,4-benzoquinol <=> S-Adenosyl-L-homocysteine + 5-Methoxy-2-methyl-3-(all-trans-polyprenyl)benzene-1,4-diol (R09737, EC 2.1.1.201). Catalysed by demethylmenaquinone methyltransferase / 2-methoxy-6-polyprenyl-1,4-benzoquinol methylase: IB65_01505.
- Coproporphyrin III => Fe-coproporphyrin III. Fe-coproporphyrin III + 2 H+ <=> Coproporphyrin III + Fe2+ (R11329, EC 4.99.1.9). Catalysed by protoporphyrin/coproporphyrin ferrochelatase: IB65_00160.
- Glycine => Iminoglycine. Glycine + Oxygen <=> Iminoglycine + Hydrogen peroxide (R07463, EC 1.4.3.19). Catalysed by glycine oxidase: IB65_09890.
- D-Fructose 6-phosphate => D-Mannose 6-phosphate. D-Mannose 6-phosphate <=> D-Fructose 6-phosphate (R00772, EC 5.3.1.8). Catalysed by mannose-6-phosphate isomerase: IB65_08905.
- UDP-glucose => UDP-glucuronate. UDP-glucose + H2O + 2 NAD+ <=> UDP-glucuronate + 2 NADH + 2 H+ (R00286, EC 1.1.1.22). Catalysed by UDPglucose 6-dehydrogenase: IB65_06110.
- 2-Oxo-3-hydroxy-4-phosphobutanoate <=> O-Phospho-4-hydroxy-L-threonine. O-Phospho-4-hydroxy-L-threonine + 2-Oxoglutarate <=> 2-Oxo-3-hydroxy-4-phosphobutanoate + L-Glutamate (R05085, EC 2.6.1.52). Catalysed by phosphoserine aminotransferase: IB65_03115.
- 3-Amino-2-oxopropyl phosphate => Pyridoxine phosphate. 3-Amino-2-oxopropyl phosphate + 1-Deoxy-D-xylulose 5-phosphate <=> Pyridoxine phosphate + Orthophosphate + 2 H2O (R05838, EC 2.6.99.2). Catalysed by pyridoxine 5-phosphate synthase: IB65_10525.
- Pyridoxine phosphate => Pyridoxal phosphate. Pyridoxine phosphate + Oxygen <=> Hydrogen peroxide + Pyridoxal phosphate (R00278, EC 1.4.3.5). Catalysed by pyridoxamine 5'-phosphate oxidase: IB65_08475.
- Thiamine => Thiamin diphosphate. ATP + Thiamine <=> AMP + Thiamin diphosphate (R00619, EC 2.7.6.2). Catalysed by thiamine pyrophosphokinase: IB65_08795.
- 3-Aminopropanal => beta-Alanine. 3-Aminopropanal + NAD+ + H2O <=> beta-Alanine + NADH + H+ (R00904, EC 1.2.1.3). Catalysed by aldehyde dehydrogenase (NAD+): IB65_04080.
- 8-Amino-7-(carboxyamino)nonanoate => Dethiobiotin. 8-Amino-7-(carboxyamino)nonanoate + ATP <=> Dethiobiotin + ADP + Orthophosphate (R12934, EC 6.3.3.3). Catalysed by dethiobiotin synthetase: IB65_11765.
- Chorismate => 4-Amino-4-deoxychorismate. Chorismate + L-Glutamine <=> 4-Amino-4-deoxychorismate + L-Glutamate (R01716, EC 2.6.1.85). Catalysed by para-aminobenzoate synthetase component I: IB65_08065.
- Heme => Heme O. Heme + H2O + trans,trans-Farnesyl diphosphate <=> Heme O + Diphosphate (R07411, EC 2.5.1.141). Catalysed by heme o synthase: IB65_10605.
- Heme O => Heme A. Heme O + H2O + 2 Acceptor <=> Heme A + 2 Reduced acceptor (R07412, EC 1.17.99.9). Catalysed by heme a synthase: IB65_08170.
- GTP => 7,8-Dihydroneopterin 3'-triphosphate. GTP + H2O <=> 7,8-Dihydroneopterin 3'-triphosphate + Formate (R00424, EC 3.5.4.16). Catalysed by GTP cyclohydrolase IA: IB65_02920, IB65_03085.
- 7,8-Dihydroneopterin 3'-triphosphate => 6-Pyruvoyltetrahydropterin. 7,8-Dihydroneopterin 3'-triphosphate <=> 6-Pyruvoyltetrahydropterin + Triphosphate (R04286, EC 4.2.3.12). Catalysed by 6-pyruvoyltetrahydropterin/6-carboxytetrahydropterin synthase: IB65_08915, IB65_11345.
- 4-Methyl-5-(2-phosphooxyethyl)thiazole + 4-Amino-5-hydroxymethyl-2-methylpyrimidine diphosphate => Thiamin monophosphate. 4-Amino-5-hydroxymethyl-2-methylpyrimidine diphosphate + 4-Methyl-5-(2-phosphooxyethyl)thiazole <=> Diphosphate + Thiamin monophosphate (R03223, EC 2.5.1.3). Catalysed by thiamine-phosphate pyrophosphorylase: IB65_02030, IB65_02040.
- NAD+ => NADP+. ATP + NAD+ <=> ADP + NADP+ (R00104, EC 2.7.1.23). Catalysed by NAD+ kinase: ppnK (IB65_10535).
- Dihydrofolate <=> Folate. Dihydrofolate + NAD+ <=> Folate + NADH + H+ (R02235, EC 1.5.1.3). Catalysed by dihydrofolate reductase: IB65_01510.
- Folate => Tetrahydrofolate. Tetrahydrofolate + 2 NAD+ <=> Folate + 2 NADH + 2 H+ (R00937, EC 1.5.1.3). Catalysed by dihydrofolate reductase: IB65_01510.
- Tetrahydrofolate <=> THF-L-glutamate. ATP + Tetrahydrofolate + L-Glutamate <=> ADP + Orthophosphate + THF-L-glutamate (R00942, EC 6.3.2.17). Catalysed by dihydrofolate synthase / folylpolyglutamate synthase: IB65_02630.
- Folate => Tetrahydrofolate. Tetrahydrofolate + 2 NADP+ <=> Folate + 2 NADPH + 2 H+ (R00940, EC 1.5.1.3). Catalysed by dihydrofolate reductase: IB65_01510.
- Dihydrofolate <=> Folate. Dihydrofolate + NADP+ <=> Folate + NADPH + H+ (R02236, EC 1.5.1.3). Catalysed by dihydrofolate reductase: IB65_01510.
- 4-Amino-5-hydroxymethyl-2-methylpyrimidine => 4-Amino-2-methyl-5-(phosphooxymethyl)pyrimidine. ATP + 4-Amino-5-hydroxymethyl-2-methylpyrimidine <=> ADP + 4-Amino-2-methyl-5-(phosphooxymethyl)pyrimidine (R03471, EC 2.7.1.49). Catalysed by hydroxymethylpyrimidine/phosphomethylpyrimidine kinase: IB65_02035.
- Enzyme N6-(dihydrolipoyl)lysine <=> Enzyme N6-(lipoyl)lysine. Enzyme N6-(dihydrolipoyl)lysine + NAD+ <=> Enzyme N6-(lipoyl)lysine + NADH + H+ (R07618, EC 1.8.1.4). Catalysed by dihydrolipoyl dehydrogenase: IB65_03460, IB65_08635.
- L-Methionine => S-Adenosyl-L-methionine. Orthophosphate + Diphosphate + S-Adenosyl-L-methionine <=> ATP + L-Methionine + H2O (R00177, EC 2.5.1.6). Catalysed by S-adenosylmethionine synthetase: IB65_01195.
- Cob(I)alamin => Cobamide coenzyme. ATP + Cob(I)alamin <=> Triphosphate + Cobamide coenzyme (R01492, EC 2.5.1.17). Catalysed by cob(I)alamin adenosyltransferase: IB65_02850.
- 3-(4-Hydroxyphenyl)pyruvate => Homogentisate. 3-(4-Hydroxyphenyl)pyruvate + Oxygen <=> Homogentisate + CO2 (R02521, EC 1.13.11.27). Catalysed by 4-hydroxyphenylpyruvate dioxygenase: IB65_01030.
- L-Cysteine => [Enzyme]-S-sulfanylcysteine. [Enzyme]-cysteine + L-Cysteine <=> [Enzyme]-S-sulfanylcysteine + L-Alanine (R07460, EC 2.8.1.7). Catalysed by cysteine desulfurase: IB65_03470.
- 7,8-Dihydrobiopterin => Tetrahydrobiopterin. Tetrahydrobiopterin + NADP+ <=> 7,8-Dihydrobiopterin + NADPH + H+ (R11765, EC 1.5.1.3). Catalysed by dihydrofolate reductase: IB65_01510.
- THF-polyglutamate <=> THF-polyglutamate. ATP + THF-polyglutamate(n) + L-Glutamate <=> ADP + Orthophosphate + THF-polyglutamate(n+1) (R04241, EC 6.3.2.17). Catalysed by dihydrofolate synthase / folylpolyglutamate synthase: IB65_02630.

Name of this pathway: Biosynthesis of cofactors - Flavobacterium psychrophilum 950106-1/1
KEGG pathway fpq01240
Class: Pathway map

Modules complete in this genome:
- Adenine ribonucleotide biosynthesis, IMP => ADP,ATP (M00049)
- Pyrimidine ribonucleotide biosynthesis, UMP => UDP/UTP,CDP/CTP (M00052)
- Pantothenate biosynthesis, valine/L-aspartate => pantothenate (M00119)
- Coenzyme A biosynthesis, pantothenate => CoA (M00120)
- Heme biosynthesis, plants and bacteria, glutamate => heme (M00121)
- Biotin biosynthesis, pimeloyl-ACP/CoA => biotin (M00123)
- Lipoic acid biosynthesis, plants and bacteria, octanoyl-ACP => dihydrolipoyl-E2/H (M00881)
